Staphylococcus_aureus_subsp._aureus_JH9_SEED_model (yw595/SEED): Lysine Biosynthesis DAP Pathway
Organism: Staphylococcus aureus subsp. aureus JH9
7 reactions and 7 genes.

1. N6-Acetyl-LL-2,6-diaminoheptanedioate amidohydrolase (rxn01972), EC 3.5.1.47
   H2O + N-acetyl-LL-2,6-diaminopimelate <-> Acetate + LL-2,6-Diaminopimelate  (cytosol)
   Genes: peg.475

2. LL-2,6-Diaminoheptanedioate 2-epimerase (rxn01974), EC 5.1.1.7
   LL-2,6-Diaminopimelate <-> meso-2,6-Diaminopimelate  (cytosol)
   Genes: peg.420

3. meso-2,6-Diaminoheptanedioate carboxy-lyase (rxn00313), EC 4.1.1.20
   H+ + meso-2,6-Diaminopimelate -> CO2 + L-Lysine  (cytosol)
   Genes: peg.421

4. L-Aspartate-4-semialdehyde hydro-lyase (adding pyruvate and (rxn01644), EC 4.2.1.52
   Pyruvate + L-Aspartate4-semialdehyde -> 2 H2O + H+ + Dihydrodipicolinate  (cytosol)
   Genes: peg.472

5. 2,3,4,5-Tetrahydrodipicolinate:NADP+ oxidoreductase (rxn02929), EC 1.3.1.26
   NADP + tetrahydrodipicolinate <-> NADPH + H+ + Dihydrodipicolinate  (cytosol)
   Genes: peg.473

6. Acetyl-CoA:L-2,3,4,5-tetrahydrodipicolinate N2-acetyltransferase (rxn03030), EC 2.3.1.89
   H2O + Acetyl-CoA + tetrahydrodipicolinate <-> CoA + L-2-Acetamido-6-oxopimelate  (cytosol)
   Genes: peg.474

7. Acetyl-L,L-diaminopimelate aminotransferase (rxn03086), EC 2.6.1.-
   2-Oxoglutarate + N-acetyl-LL-2,6-diaminopimelate <-> L-Glutamate + L-2-Acetamido-6-oxopimelate  (cytosol)
   Genes: peg.2351